One subsystem of AGORA2 Enterococcus faecalis DS5, a genome-scale metabolic model of Enterococcus faecalis DS5, version 2.01: 18 reactions and 2 genes.

1. Hydrolysis of L-alanyl-L-aspartate, EC 3.4.11.23
   L-alanyl-L-aspartate + H2O <-> L-alanine + L-aspartate  (cytosol)
   Genes: EFEG_RS07375 or EFEG_RS09725

2. Hydrolysis of L-alanyl-L-glutamine, EC 3.4.11.23
   L-alanyl-L-glutamine + H2O <-> L-alanine + L-glutamine  (cytosol)
   Genes: EFEG_RS07375 or EFEG_RS09725

3. Hydrolysis of L-alanyl-L-glutamate, EC 3.4.11.23
   L-alanyl-L-glutamate + H2O <-> L-alanine + L-glutamate  (cytosol)
   Genes: EFEG_RS07375 or EFEG_RS09725

4. Hydrolysis of L-alanylglycine, EC 3.4.11.23
   L-alanylglycine + H2O <-> L-alanine + Glycine  (cytosol)
   Genes: EFEG_RS07375 or EFEG_RS09725

5. Hydrolysis of L-alanyl-L-histidine, EC 3.4.11.23
   L-alanyl-L-histidine + H2O <-> L-alanine + L-histidine  (cytosol)
   Genes: EFEG_RS07375 or EFEG_RS09725

6. Hydrolysis of L-alanyl-L-leucine, EC 3.4.11.23
   L-alanyl-L-leucine + H2O <-> L-alanine + L-leucine  (cytosol)
   Genes: EFEG_RS07375 or EFEG_RS09725

7. Hydrolysis of L-alanyl-L-threonine, EC 3.4.11.23
   L-alanyl-L-threonine + H2O <-> L-alanine + L-threonine  (cytosol)
   Genes: EFEG_RS07375 or EFEG_RS09725

8. Hydrolysis of L-methionyl-L-alanine, EC 3.4.11.23
   H2O + L-methionyl-L-alanine <-> L-alanine + L-methionine  (cytosol)
   Genes: EFEG_RS07375 or EFEG_RS09725

9. Hydrolysis of Glycyl-L-methionine, EC 3.4.11.23
   Glycyl-L-methionine + H2O <-> Glycine + L-methionine  (cytosol)
   Genes: EFEG_RS07375 or EFEG_RS09725

10. Hydrolysis of Glycyl-L-asparagine, EC 3.4.11.23
   Glycyl-L-asparagine + H2O <-> L-asparagine + Glycine  (cytosol)
   Genes: EFEG_RS07375 or EFEG_RS09725

11. Hydrolysis of Glycyl-L-aspartate, EC 3.4.11.23
   Glycyl-L-aspartate + H2O <-> L-aspartate + Glycine  (cytosol)
   Genes: EFEG_RS07375 or EFEG_RS09725

12. Hydrolysis of Glycyl-L-glutamine, EC 3.4.11.23
   Glycyl-L-glutamine + H2O <-> L-glutamine + Glycine  (cytosol)
   Genes: EFEG_RS07375 or EFEG_RS09725

13. Hydrolysis of Glycyl-L-glutamate, EC 3.4.11.23
   Glycyl-L-glutamate + H2O <-> L-glutamate + Glycine  (cytosol)
   Genes: EFEG_RS07375 or EFEG_RS09725

14. Hydrolysis of Glycylleucine, EC 3.4.11.2
   Glycylleucine + H2O <-> Glycine + L-leucine  (cytosol)
   Genes: EFEG_RS07375 or EFEG_RS09725

15. Hydrolysis of Glycylphenylalanine, EC 3.4.11.2
   Glycylphenylalanine + H2O <-> Glycine + L-phenylalanine  (cytosol)
   Genes: EFEG_RS07375 or EFEG_RS09725

16. Hydrolysis of Prolylglycine, EC 3.4.13.18
   Glycylproline + H2O <-> Glycine + L-proline  (cytosol)
   Genes: EFEG_RS07375 or EFEG_RS09725

17. Hydrolysis of Glycyl-L-tyrosine, EC 3.4.11.23
   Glycyl-L-tyrosine + H2O <-> Glycine + L-tyrosine  (cytosol)
   Genes: EFEG_RS07375 or EFEG_RS09725

18. Gly-Cys aminopeptidase
   Gly-Cys + H2O -> L-cysteine + Glycine  (cytosol)
   Genes: EFEG_RS07375 or EFEG_RS09725

Subsystem: Peptide metabolism